Cardiolipin Biosynthesis CL(i-13:0/i-12:0/i-13:0/i-12:0) (SMP0057016, PW057937)

Organism: Homo sapiens
Category: Disease

Description
Cardiolipin (CL) is an important component of the inner mitochondrial membrane where it constitutes about 20% of the total lipid composition. It is essential for the optimal function of numerous enzymes that are involved in mitochondrial energy metabolism. (Wikipedia) Cardiolipin biosynthesis occurs mainly in the mitochondria, but there also exists an alternative synthesis route for CDP-diacylglycerol that takes place in the endoplasmic reticulum. This second route may supplement this pathway. All membrane-localized enzymes are coloured dark green in the image. First, dihydroxyacetone phosphate (or glycerone phosphate) from glycolysis is used by the cytosolic enzyme glycerol-3-phosphate dehydrogenase [NAD(+)] to synthesize sn-glycerol 3-phosphate. Second, the mitochondrial outer membrane enzyme glycerol-3-phosphate acyltransferase esterifies an acyl-group to the sn-1 position of sn-glycerol 3-phosphate to form 1-acyl-sn-glycerol 3-phosphate (lysophosphatidic acid or LPA). Third, the enzyme 1-acyl-sn-glycerol-3-phosphate acyltransferase converts LPA into phosphatidic acid (PA or 1,2-diacyl-sn-glycerol 3-phosphate) by esterifying an acyl-group to the sn-2 position of the glycerol backbone. PA is then transferred to the inner mitochondrial membrane to continue cardiolipin synthesis. Fourth, magnesium-dependent phosphatidate cytidylyltransferase catalyzes the conversion of PA into CDP-diacylglycerol. Fifth, CDP-diacylglycerol--glycerol-3-phosphate 3-phosphatidyltransferase synthesizes phosphatidylglycerophosphate (PGP). Sixth, phosphatidylglycerophosphatase and protein-tyrosine phosphatase dephosphorylates PGP to form phosphatidylglycerol (PG). Last, cardiolipin synthase catalyzes the synthesis of cardiolipin by transferring a phosphatidyl group from a second CDP-diacylglycerol to PG. It requires a divalent metal cation cofactor. Newly synthesized cardiolipins undergo remodeling, a process carried out by the enzyme tafazzin. A mutated tafazzin gene disrupts this post-synthetic remodeling and causes Barth syndrome (BTHS), an X-linked human disease (PMID: 16973164). BTHS patients seem to lack acyl specificity and consequently, many potential cardiolipin species can exist (PMID: 16226238).

Proteins
Phosphatidate cytidylyltransferase 2 (CDS2, O95674); Cardiolipin synthase (CRLS1, Q9UJA2); CDP-diacylglycerol--glycerol-3-phosphate 3-phosphatidyltransferase, mitochondrial (PGS1, Q32NB8); Glycerol-3-phosphate acyltransferase 1, mitochondrial (GPAM, Q9HCL2); Glycerol-3-phosphate dehydrogenase [NAD(+)], cytoplasmic (GPD1, P21695); Phosphatidylglycerophosphatase and protein-tyrosine phosphatase 1 (PTPMT1, Q8WUK0); 1-acyl-sn-glycerol-3-phosphate acyltransferase epsilon (AGPAT5, Q9NUQ2)

Metabolites
CDP-DG(i-13:0/i-12:0); CL(i-13:0/i-12:0/i-13:0/i-12:0); Coenzyme A; Cytidine monophosphate; Cytidine triphosphate; Dihydroxyacetone phosphate; Glycerol 3-phosphate; Hydrogen Ion; Isododecanoyl-CoA; Isotridecanoyl-CoA; LPA(i-13:0/0:0); NAD; NADH; PA(i-13:0/i-12:0); PG(i-13:0/i-12:0); PGP(i-13:0/i-12:0); Phosphate; Pyrophosphate; Water

Steps
1. NADH + Dihydroxyacetone phosphate + Hydrogen Ion => NAD + Glycerol 3-phosphate; catalyst: Glycerol-3-phosphate dehydrogenase [NAD(+)], cytoplasmic (GPD1)
2. Isotridecanoyl-CoA + Glycerol 3-phosphate => Coenzyme A + LPA(i-13:0/0:0); catalyst: Glycerol-3-phosphate acyltransferase 1, mitochondrial (GPAM)
3. LPA(i-13:0/0:0) + Isododecanoyl-CoA => Coenzyme A + PA(i-13:0/i-12:0); catalyst: 1-acyl-sn-glycerol-3-phosphate acyltransferase epsilon (AGPAT5)
4. Cytidine triphosphate + PA(i-13:0/i-12:0) => CDP-DG(i-13:0/i-12:0) + Pyrophosphate; catalyst: Phosphatidate cytidylyltransferase 2 (CDS2); EC 2.7.7.41
5. CDP-DG(i-13:0/i-12:0) + Glycerol 3-phosphate => Cytidine monophosphate + PGP(i-13:0/i-12:0); catalyst: CDP-diacylglycerol--glycerol-3-phosphate 3-phosphatidyltransferase, mitochondrial (PGS1); EC 2.7.8.5
6. Water + PGP(i-13:0/i-12:0) => PG(i-13:0/i-12:0) + Phosphate; catalyst: Phosphatidylglycerophosphatase and protein-tyrosine phosphatase 1 (PTPMT1)
7. CDP-DG(i-13:0/i-12:0) + PG(i-13:0/i-12:0) => Cytidine monophosphate + CL(i-13:0/i-12:0/i-13:0/i-12:0); catalyst: Cardiolipin synthase (CRLS1)

Linked pathways
Glycolysis via Dihydroxyacetone phosphate

References
PMID 16678169, PMID 21173190, PMID 22409430, PMID 18238778, PMID 16460752, PMID 24549054, PMID 7772607, PMID 14702039, PMID 17974005